One subsystem of Generated by homology with MetaCyc database (JunGeng/Microbiota-D3), a genome-scale metabolic model of Parabacteroides merdae ATCC 43184: 9 reactions and 11 genes.

reaction | equation | compartment | EC | gene rule | PMID
carbonic anhydrase;carbonate dehydratase;beta-carbonic anhydrase | hydrogencarbonate + H+ <-> CO2 + H2O | system | 4.2.1.1 | DY317_RS02065 [WP_005639274.1] | 2433278
fructose-bisphosphate aldolase;fructose-1,6-bisphosphate aldolase;D-fructose-1,6-bisphosphate D-glyceraldehyde-3-phosphate-lyase (glycerone-phosphate-forming);fructose bisphosphate aldolase;D-fructose 1,6-bisphosphate aldolase | beta-D-fructose 1,6-bisphosphate <-> glycerone phosphate + D-glyceraldehyde 3-phosphate | system | 4.1.2.13 | DY317_RS00830 [WP_004295283.1] or DY317_RS03420 [WP_005640235.1] | -
triose phosphate isomerase;D-glyceraldehyde-3-phosphate aldose-ketose-isomerase;triosephosphate isomerase;triose-phosphate isomerase | D-glyceraldehyde 3-phosphate <-> glycerone phosphate | system | 5.3.1.1 | tpiA [WP_005640560.1] | -
2,3-bisphosphoglycerate-independent phosphoglycerate mutase;2,3-bisphosphoglycerate-dependent phosphoglycerate mutase;cofactor-independent phosphoglycerate mutase | 2-phospho-D-glycerate <-> 3-phospho-D-glycerate | system | 5.4.2.12 | gpmI [WP_005634279.1] or DY317_RS03850 [WP_005640046.1] | -
enolase;phosphoglycerate enolase;phosphopyruvate hydratase | 2-phospho-D-glycerate <-> phosphoenolpyruvate + H2O | system | 4.2.1.11 | eno [WP_005634808.1] | -
pyruvate kinase | ADP + phosphoenolpyruvate + H+ -> ATP + pyruvate | system | 2.7.1.40 | pyk [WP_005644598.1] | -
pyruvate synthase;pyruvate:ferredoxin oxidoreductase;pyruvate ferredoxin oxidoreductase;pyruvate-ferredoxin oxidoreductase | CoA + 2 Oxidized-ferredoxins + pyruvate <-> acetyl-CoA + CO2 + H+ + 2 Reduced-ferredoxins | system | 1.2.7.1 | nifJ [WP_005639248.1] | -
pyruvate carboxylase | ATP + hydrogencarbonate + pyruvate -> ADP + oxaloacetate + H+ + phosphate | system | 6.4.1.1 | DY317_RS02510 [WP_005639068.1] | -
phosphohexose isomerase;phosphoglucose isomerase;glucose-6-phosphate isomerase;Glucose-6-phosphate isomerase;glucose 6-phosphate isomerase | D-glucose-6-phosphate <-> beta-D-fructofuranose 6-phosphate | system | 5.3.1.9 | DY317_RS03540 [WP_005640182.1] | -

Genes: DY317_RS02065, DY317_RS00830, DY317_RS03420, gpmI, DY317_RS03850, nifJ, eno, tpiA, DY317_RS02510, DY317_RS03540, pyk

Subsystem: gluconeogenesis II (Methanobacterium thermoautotrophicum)